H_sapiens_RECON1 (ankueken/SCC): Aminosugar Metabolism
Organism: an organism or community that the file does not name
54 reactions and 28 genes.

1. N-acetylglucosamine 2-epimerase (ACGAM2E_k1), EC 5.1.3.8
   N-Acetyl-D-glucosamine [cytosol] + Enzyme_GPR_575 => Enzyme_GPR_575_complex
   Genes: 5973_AT1

2. ACGAM2E_k1 (ACGAM2E_k1_rev), EC 5.1.3.8
   Enzyme_GPR_575_complex => N-Acetyl-D-glucosamine [cytosol] + Enzyme_GPR_575
   Genes: 5973_AT1

3. ACGAM2E_k2 (ACGAM2E_k2_rev), EC 5.1.3.8
   N-Acetyl-D-mannosamine [cytosol] + Enzyme_GPR_575 => Enzyme_GPR_575_complex
   Genes: 5973_AT1

4. N-acetylglucosamine 2-epimerase (ACGAM2E_k2), EC 5.1.3.8
   Enzyme_GPR_575_complex => N-Acetyl-D-mannosamine [cytosol] + Enzyme_GPR_575
   Genes: 5973_AT1

5. N-Acetylneuraminate lyase_k2 (ACNML_k2_rev), EC 4.1.3.3
   Pyruvate [cytosol] + N-Acetyl-D-mannosamine [cytosol] + Enzyme_GPR_1566 => Enzyme_GPR_1566_complex
   Genes: Empty_grRule_78

6. N-Acetylneuraminate lyase_k1 (ACNML_k1_rev), EC 4.1.3.3
   Enzyme_GPR_1566_complex => N-Acetylneuraminate [cytosol] + Enzyme_GPR_1566
   Genes: Empty_grRule_78

7. N-Acetylneuraminate lyase_k1 (ACNML_k1), EC 4.1.3.3
   N-Acetylneuraminate [cytosol] + Enzyme_GPR_1566 => Enzyme_GPR_1566_complex
   Genes: Empty_grRule_78

8. N-Acetylneuraminate lyase_k2 (ACNML_k2), EC 4.1.3.3
   Enzyme_GPR_1566_complex => Pyruvate [cytosol] + N-Acetyl-D-mannosamine [cytosol] + Enzyme_GPR_1566
   Genes: Empty_grRule_78

9. N-acetyl-D-mannosamine kinase_k1 (AMANK_k1), EC 2.7.1.60
   ATP [cytosol] + N-Acetyl-D-mannosamine [cytosol] + Enzyme_GPR_39 => Enzyme_GPR_39_complex
   Genes: 10020_AT1 or 55577_AT1

10. N-acetyl-D-mannosamine kinase_k1 (AMANK_k1_rev), EC 2.7.1.60
   Enzyme_GPR_39_complex => ATP [cytosol] + N-Acetyl-D-mannosamine [cytosol] + Enzyme_GPR_39
   Genes: 10020_AT1 or 55577_AT1

11. N-acetyl-D-mannosamine kinase_k2 (AMANK_k2), EC 2.7.1.60
   Enzyme_GPR_39_complex => H+ [cytosol] + ADP [cytosol] + N-Acetyl-D-mannosamine 6-phosphate [cytosol] + Enzyme_GPR_39
   Genes: 10020_AT1 or 55577_AT1

12. N-Acetylneuraminate 9-phosphate pyruvate-lyase (pyruvate-phosphorylating) (ACNAM9PL_k1), EC 2.5.1.57
   H2O [cytosol] + N-Acetyl-D-mannosamine 6-phosphate [cytosol] + Phosphoenolpyruvate [cytosol] + Enzyme_GPR_521 => Enzyme_GPR_521_complex
   Genes: 54187_AT1

13. ACNAM9PL_k1 (ACNAM9PL_k1_rev), EC 2.5.1.57
   Enzyme_GPR_521_complex => H2O [cytosol] + N-Acetyl-D-mannosamine 6-phosphate [cytosol] + Phosphoenolpyruvate [cytosol] + Enzyme_GPR_521
   Genes: 54187_AT1

14. N-Acetylneuraminate 9-phosphate pyruvate-lyase (pyruvate-phosphorylating) (ACNAM9PL2_k1)
   H2O [cytosol] + Phosphoenolpyruvate [cytosol] + D-Mannose 6-phosphate [cytosol] + Enzyme_GPR_521 => Enzyme_GPR_521_complex
   Genes: 54187_AT1

15. N-Acetylneuraminate 9-phosphate pyruvate-lyase (pyruvate-phosphorylating) (ACNAM9PL_k2), EC 2.5.1.57
   Enzyme_GPR_521_complex => Phosphate [cytosol] + Acnamp c [cytosol] + Enzyme_GPR_521
   Genes: 54187_AT1

16. N-Acetylneuraminate 9-phosphate phosphohydrolase (ACNAMPH_k1), EC 3.1.3.29
   H2O [cytosol] + Acnamp c [cytosol] + Enzyme_GPR_1555 => Enzyme_GPR_1555_complex
   Genes: Empty_grRule_77

17. ACNAMPH_k1 (ACNAMPH_k1_rev), EC 3.1.3.29
   Enzyme_GPR_1555_complex => H2O [cytosol] + Acnamp c [cytosol] + Enzyme_GPR_1555
   Genes: Empty_grRule_77

18. N-Acetylneuraminate 9-phosphate phosphohydrolase (ACNAMPH_k2), EC 3.1.3.29
   Enzyme_GPR_1555_complex => Phosphate [cytosol] + N-Acetylneuraminate [cytosol] + Enzyme_GPR_1555
   Genes: Empty_grRule_77

19. ACNAM9PL2_k1 (ACNAM9PL2_k1_rev)
   Enzyme_GPR_521_complex => H2O [cytosol] + Phosphoenolpyruvate [cytosol] + D-Mannose 6-phosphate [cytosol] + Enzyme_GPR_521
   Genes: 54187_AT1

20. N-Acetylneuraminate 9-phosphate pyruvate-lyase (pyruvate-phosphorylating) (ACNAM9PL2_k2)
   Enzyme_GPR_521_complex => Phosphate [cytosol] + Kdnp c [cytosol] + Enzyme_GPR_521
   Genes: 54187_AT1

21. 2-keto-3deoxy-D-glycero-D-galactononic acid phosphohydrolase (KDNH_k1)
   H2O [cytosol] + Kdnp c [cytosol] + Enzyme_GPR_1475 => Enzyme_GPR_1475_complex
   Genes: Empty_grRule_698

22. KDNH_k1 (KDNH_k1_rev)
   Enzyme_GPR_1475_complex => H2O [cytosol] + Kdnp c [cytosol] + Enzyme_GPR_1475
   Genes: Empty_grRule_698

23. 2-keto-3deoxy-D-glycero-D-galactononic acid phosphohydrolase (KDNH_k2)
   Enzyme_GPR_1475_complex => Phosphate [cytosol] + Kdn c [cytosol] + Enzyme_GPR_1475
   Genes: Empty_grRule_698

24. N-acetylglucosamine kinase_k1 (ACGAMK_k1), EC 2.7.1.59
   ATP [cytosol] + N-Acetyl-D-glucosamine [cytosol] + Enzyme_GPR_542 => Enzyme_GPR_542_complex
   Genes: 55577_AT1

25. N-acetylglucosamine kinase_k1 (ACGAMK_k1_rev), EC 2.7.1.59
   Enzyme_GPR_542_complex => ATP [cytosol] + N-Acetyl-D-glucosamine [cytosol] + Enzyme_GPR_542
   Genes: 55577_AT1

26. N-acetylglucosamine kinase_k2 (ACGAMK_k2), EC 2.7.1.59
   Enzyme_GPR_542_complex => H+ [cytosol] + ADP [cytosol] + N-Acetyl-D-glucosamine 6-phosphate [cytosol] + Enzyme_GPR_542
   Genes: 55577_AT1

27. Phosphoacetylglucosamine mutase_k1 (ACGAMPM_k1), EC 5.4.2.3
   N-Acetyl-D-glucosamine 6-phosphate [cytosol] + Enzyme_GPR_509 => Enzyme_GPR_509_complex
   Genes: 5238_AT1

28. Phosphoacetylglucosamine mutase_k1 (ACGAMPM_k1_rev), EC 5.4.2.3
   Enzyme_GPR_509_complex => N-Acetyl-D-glucosamine 6-phosphate [cytosol] + Enzyme_GPR_509
   Genes: 5238_AT1

29. Phosphoacetylglucosamine mutase_k2 (ACGAMPM_k2_rev), EC 5.4.2.3
   N-Acetyl-D-glucosamine 1-phosphate [cytosol] + Enzyme_GPR_509 => Enzyme_GPR_509_complex
   Genes: 5238_AT1

30. Phosphoacetylglucosamine mutase_k2 (ACGAMPM_k2), EC 5.4.2.3
   Enzyme_GPR_509_complex => N-Acetyl-D-glucosamine 1-phosphate [cytosol] + Enzyme_GPR_509
   Genes: 5238_AT1

31. UDP-N-acetylglucosamine diphosphorylase_k1 (UAGDP_k1), EC 2.7.7.23
   H+ [cytosol] + N-Acetyl-D-glucosamine 1-phosphate [cytosol] + UTP [cytosol] + Enzyme_GPR_668 => Enzyme_GPR_668_complex
   Genes: 6675_AT1 or 91373_AT1

32. UDP-N-acetylglucosamine diphosphorylase_k1 (UAGDP_k1_rev), EC 2.7.7.23
   Enzyme_GPR_668_complex => H+ [cytosol] + N-Acetyl-D-glucosamine 1-phosphate [cytosol] + UTP [cytosol] + Enzyme_GPR_668
   Genes: 6675_AT1 or 91373_AT1

33. UDP-N-acetylglucosamine diphosphorylase_k2 (UAGDP_k2), EC 2.7.7.23
   Enzyme_GPR_668_complex => Diphosphate [cytosol] + UDP-N-acetyl-D-glucosamine [cytosol] + Enzyme_GPR_668
   Genes: 6675_AT1 or 91373_AT1

34. UDP-N-acetyl-D-glucosamine 2-epimerase (Hydrolysis)_k1 (UAG2EMA_k1), EC 3.2.1.183, 5.1.3.14, 5.1.3.7
   H2O [cytosol] + UDP-N-acetyl-D-glucosamine [cytosol] + Enzyme_GPR_38 => Enzyme_GPR_38_complex
   Genes: 10020_AT1

35. UDP-N-acetyl-D-glucosamine 2-epimerase (Hydrolysis)_k1 (UAG2EMA_k1_rev), EC 3.2.1.183, 5.1.3.14, 5.1.3.7
   Enzyme_GPR_38_complex => H2O [cytosol] + UDP-N-acetyl-D-glucosamine [cytosol] + Enzyme_GPR_38
   Genes: 10020_AT1

36. UDP-N-acetyl-D-glucosamine 2-epimerase (Hydrolysis)_k2 (UAG2EMA_k2), EC 3.2.1.183, 5.1.3.14, 5.1.3.7
   Enzyme_GPR_38_complex => H+ [cytosol] + UDP [cytosol] + N-Acetyl-D-mannosamine [cytosol] + Enzyme_GPR_38
   Genes: 10020_AT1

37. N-acetylglucosamine-6-phosphate deacetylase_k1 (AGDC_k1), EC 3.5.1.25
   H2O [cytosol] + N-Acetyl-D-glucosamine 6-phosphate [cytosol] + Enzyme_GPR_480 => Enzyme_GPR_480_complex
   Genes: 51005_AT1

38. N-acetylglucosamine-6-phosphate deacetylase_k1 (AGDC_k1_rev), EC 3.5.1.25
   Enzyme_GPR_480_complex => H2O [cytosol] + N-Acetyl-D-glucosamine 6-phosphate [cytosol] + Enzyme_GPR_480
   Genes: 51005_AT1

39. N-acetylglucosamine-6-phosphate deacetylase_k2 (AGDC_k2), EC 3.5.1.25
   Enzyme_GPR_480_complex => D-Glucosamine 6-phosphate [cytosol] + Acetate [cytosol] + Enzyme_GPR_480
   Genes: 51005_AT1

40. N acetylglucosamine 6 phosphate synthase_k1 (ACGAM6PS_k1), EC 2.3.1.4
   Acetyl-CoA [cytosol] + D-Glucosamine 6-phosphate [cytosol] + Enzyme_GPR_597 => Enzyme_GPR_597_complex
   Genes: 64841_AT1

41. N acetylglucosamine 6 phosphate synthase_k1 (ACGAM6PS_k1_rev), EC 2.3.1.4
   Enzyme_GPR_597_complex => Acetyl-CoA [cytosol] + D-Glucosamine 6-phosphate [cytosol] + Enzyme_GPR_597
   Genes: 64841_AT1

42. Glucosamine-6-phosphate deaminase_k1 (G6PDA_k1), EC 3.5.99.6
   H2O [cytosol] + D-Glucosamine 6-phosphate [cytosol] + Enzyme_GPR_128 => Enzyme_GPR_128_complex
   Genes: 132789_AT1 or 10007_AT1

43. Glucosamine-6-phosphate deaminase_k1 (G6PDA_k1_rev), EC 3.5.99.6
   Enzyme_GPR_128_complex => H2O [cytosol] + D-Glucosamine 6-phosphate [cytosol] + Enzyme_GPR_128
   Genes: 132789_AT1 or 10007_AT1

44. Glucosamine-6-phosphate deaminase_k2 (G6PDA_k2), EC 3.5.99.6
   Enzyme_GPR_128_complex => Ammonium [cytosol] + D-Fructose 6-phosphate [cytosol] + Enzyme_GPR_128
   Genes: 132789_AT1 or 10007_AT1

45. Glutamine-fructose-6-phosphate transaminase_k1 (GF6PTA_k1), EC 2.6.1.16
   L-Glutamine [cytosol] + D-Fructose 6-phosphate [cytosol] + Enzyme_GPR_299 => Enzyme_GPR_299_complex
   Genes: 2673_AT1 or 9945_AT1

46. Glutamine-fructose-6-phosphate transaminase_k1 (GF6PTA_k1_rev), EC 2.6.1.16
   Enzyme_GPR_299_complex => L-Glutamine [cytosol] + D-Fructose 6-phosphate [cytosol] + Enzyme_GPR_299
   Genes: 2673_AT1 or 9945_AT1

47. Glutamine-fructose-6-phosphate transaminase_k2 (GF6PTA_k2), EC 2.6.1.16
   Enzyme_GPR_299_complex => L-Glutamate [cytosol] + D-Glucosamine 6-phosphate [cytosol] + Enzyme_GPR_299
   Genes: 2673_AT1 or 9945_AT1

48. N acetylglucosamine 6 phosphate synthase_k2 (ACGAM6PS_k2), EC 2.3.1.4
   Enzyme_GPR_597_complex => H+ [cytosol] + Coenzyme A [cytosol] + N-Acetyl-D-glucosamine 6-phosphate [cytosol] + Enzyme_GPR_597
   Genes: 64841_AT1

49. Chitinase, extracellular (CHTNASEe_k1)
   2 H2O [extracellular space] + Chtn c [extracellular space] + Enzyme_GPR_307 => Enzyme_GPR_307_complex
   Genes: 27159_AT2

50. CHTNASEe_k1 (CHTNASEe_k1_rev)
   Enzyme_GPR_307_complex => 2 H2O [extracellular space] + Chtn c [extracellular space] + Enzyme_GPR_307
   Genes: 27159_AT2

51. Chitinase, extracellular (CHTNASEe_k2)
   Enzyme_GPR_307_complex => 3 N-Acetyl-D-glucosamine [extracellular space] + Enzyme_GPR_307
   Genes: 27159_AT2

52. Hexokinase (D-glucosamine:ATP) (HEX10_k1), EC 2.7.1.1, 2.7.1.8
   ATP [cytosol] + D-Glucosamine [cytosol] + Enzyme_GPR_295 => Enzyme_GPR_295_complex
   Genes: 2645_AT1 or 3099_AT1 or 3098_AT3 or 2645_AT2 or 80201_AT1 or 3098_AT2 or 2645_AT3 or 3098_AT1 or 3098_AT4 or 3101_AT1 or 3098_AT5

53. HEX10_k1 (HEX10_k1_rev), EC 2.7.1.1, 2.7.1.8
   Enzyme_GPR_295_complex => ATP [cytosol] + D-Glucosamine [cytosol] + Enzyme_GPR_295
   Genes: 2645_AT1 or 3099_AT1 or 3098_AT3 or 2645_AT2 or 80201_AT1 or 3098_AT2 or 2645_AT3 or 3098_AT1 or 3098_AT4 or 3101_AT1 or 3098_AT5

54. Hexokinase (D-glucosamine:ATP) (HEX10_k2), EC 2.7.1.1, 2.7.1.8
   Enzyme_GPR_295_complex => H+ [cytosol] + ADP [cytosol] + D-Glucosamine 6-phosphate [cytosol] + Enzyme_GPR_295
   Genes: 2645_AT1 or 3099_AT1 or 3098_AT3 or 2645_AT2 or 80201_AT1 or 3098_AT2 or 2645_AT3 or 3098_AT1 or 3098_AT4 or 3101_AT1 or 3098_AT5

Genes: 5973_AT1, 64841_AT1, 55577_AT1, 5238_AT1, 54187_AT1, Empty_grRule_77, Empty_grRule_78, 51005_AT1, 10020_AT1, 27159_AT2, 132789_AT1, 10007_AT1, 2673_AT1, 9945_AT1, 2645_AT1, 3099_AT1, 3098_AT3, 2645_AT2, 80201_AT1, 3098_AT2, 2645_AT3, 3098_AT1, 3098_AT4, 3101_AT1, 3098_AT5, Empty_grRule_698, 6675_AT1, 91373_AT1